# Microbial metabolism in diverse environments - Acinetobacter faecalis ANC 7201
KEGG pathway afal01120
Organism: Acinetobacter faecalis ANC 7201
Genes are placed on KEGG's reference pathway by orthology. The organism may not use every step.
Only part of this genome's gene assignments is listed here.
Class: Pathway map

[Reactions]
- Acetyl-CoA <=> Malonyl-CoA. ATP + Acetyl-CoA + HCO3- <=> ADP + Orthophosphate + Malonyl-CoA (R00742, EC 6.4.1.2). Catalysed by acetyl-CoA carboxylase, biotin carboxylase subunit: accC (P3S51_07120); acetyl-CoA carboxylase carboxyl transferase subunit beta: accD (P3S51_02665).
- Fumarate <=> (S)-Malate. (S)-Malate <=> Fumarate + H2O (R01082, EC 4.2.1.2). Catalysed by fumarate hydratase, class II: fumC (P3S51_06370).
- Phosphoenolpyruvate <=> Oxaloacetate. Orthophosphate + Oxaloacetate <=> H2O + Phosphoenolpyruvate + CO2 (R00345, EC 4.1.1.31). Catalysed by phosphoenolpyruvate carboxylase: ppc (P3S51_00155).
- Succinate <=> Succinyl-CoA. ATP + Succinate + CoA <=> ADP + Orthophosphate + Succinyl-CoA (R00405, EC 6.2.1.5). Catalysed by succinyl-CoA synthetase alpha subunit: sucD (P3S51_03570); succinyl-CoA synthetase beta subunit: sucC (P3S51_03565).
- 2-Oxoglutarate <=> L-Glutamate. L-Glutamate + NADP+ + H2O <=> 2-Oxoglutarate + Ammonia + NADPH + H+ (R00248, EC 1.4.1.13, 1.4.1.4). Catalysed by glutamate dehydrogenase (NADP+): gdhA (P3S51_03735); glutamate synthase (NADPH) large chain: gltB (P3S51_11845).
- D-Glyceraldehyde 3-phosphate <=> Glycerone phosphate (R01015, EC 5.3.1.1). Catalysed by triosephosphate isomerase (TIM): tpiA (P3S51_01570).
- Benzoate <=> (1R,6S)-1,6-Dihydroxycyclohexa-2,4-diene-1-carboxylate. Benzoate + NADH + H+ + Oxygen <=> (1R,6S)-1,6-Dihydroxycyclohexa-2,4-diene-1-carboxylate + NAD+ (R05621, EC 1.14.12.10). Catalysed by benzoate/toluate 1,2-dioxygenase subunit beta: benB (P3S51_04995).
- Toluate <=> cis-1,2-Dihydroxy-4-methylcyclohexa-3,5-diene-1-carboxylate. Toluate + Oxygen + NADH + H+ <=> cis-1,2-Dihydroxy-4-methylcyclohexa-3,5-diene-1-carboxylate + NAD+ (R05290, EC 1.14.12.-). Catalysed by benzoate/toluate 1,2-dioxygenase subunit beta: benB.
- o-Toluate <=> 1,2-Dihydroxy-6-methylcyclohexa-3,5-dienecarboxylate. o-Toluate + Oxygen + NADH + H+ <=> 1,2-Dihydroxy-6-methylcyclohexa-3,5-dienecarboxylate + NAD+ (R05428, EC 1.14.12.-). Catalysed by benzoate/toluate 1,2-dioxygenase subunit beta: benB.
- m-Methylbenzoate <=> 1,6-Dihydroxy-5-methylcyclohexa-2,4-dienecarboxylate. m-Methylbenzoate + NADH + Oxygen + H+ <=> 1,6-Dihydroxy-5-methylcyclohexa-2,4-dienecarboxylate + NAD+ (R05665, EC 1.14.12.-). Catalysed by benzoate/toluate 1,2-dioxygenase subunit beta: benB.
- Acetate <=> Acetyl-CoA. ATP + Acetate + CoA <=> AMP + Diphosphate + Acetyl-CoA (R00235, EC 6.2.1.1). Catalysed by acetyl-CoA synthetase: acs (P3S51_12295).
- Sulfate <=> Adenylyl sulfate. ATP + Sulfate <=> Diphosphate + Adenylyl sulfate (R00529, EC 2.7.7.4). Catalysed by sulfate adenylyltransferase subunit 2: cysD (P3S51_08935).
- (S)-5-Oxo-2,5-dihydrofuran-2-acetate <=> 2-Oxo-2,3-dihydrofuran-5-acetate (R06990, EC 5.3.3.4). Catalysed by muconolactone D-isomerase: catC (P3S51_05010).
- Pyruvate <=> Acetyl-CoA. Pyruvate + CoA + NAD+ <=> Acetyl-CoA + CO2 + NADH + H+ (R00209, EC 1.2.1.104). Catalysed by pyruvate dehydrogenase E1 component: aceE (P3S51_12375); dihydrolipoyl dehydrogenase: lpdA (P3S51_03560).
- L-Glutamate <=> L-Glutamine. 2 L-Glutamate + NADP+ <=> L-Glutamine + 2-Oxoglutarate + NADPH + H+ (R00114, EC 1.4.1.13). Catalysed by glutamate synthase (NADPH) large chain: gltB.
- 2-Oxoglutarate <=> Succinyl-CoA. 2-Oxoglutarate + CoA + NAD+ <=> Succinyl-CoA + CO2 + NADH + H+ (R08549, EC 1.2.1.105). Catalysed by dihydrolipoyl dehydrogenase: lpdA; 2-oxoglutarate dehydrogenase E2 component (dihydrolipoamide succinyltransferase): odhB (P3S51_03555).
- L-Glutamate <=> L-Glutamyl-tRNA(Glu). tRNA(Glu) + L-Glutamate + ATP <=> L-Glutamyl-tRNA(Glu) + Diphosphate + AMP (R05578, EC 6.1.1.17). Catalysed by glutamyl-tRNA synthetase: gltX (P3S51_11945).
- L-Glutamyl-tRNA(Glu) <=> (S)-4-Amino-5-oxopentanoate. L-Glutamyl-tRNA(Glu) + NADPH + H+ <=> (S)-4-Amino-5-oxopentanoate + tRNA(Glu) + NADP+ (R04109, EC 1.2.1.70). Catalysed by glutamyl-tRNA reductase: hemA (P3S51_03435).
- Porphobilinogen <=> Hydroxymethylbilane. 4 Porphobilinogen + H2O <=> Hydroxymethylbilane + 4 Ammonia (R00084, EC 2.5.1.61). Catalysed by hydroxymethylbilane synthase: hemC (P3S51_01285).
- L-Serine <=> O-Acetyl-L-serine. L-Serine + Acetyl-CoA <=> O-Acetyl-L-serine + CoA (R00586, EC 2.3.1.30). Catalysed by serine O-acetyltransferase: cysE (P3S51_07385).
- Toluate <=> cis-1,2-Dihydroxy-4-methylcyclohexa-3,5-diene-1-carboxylate. Toluate + Oxygen + NADPH + H+ <=> cis-1,2-Dihydroxy-4-methylcyclohexa-3,5-diene-1-carboxylate + NADP+ (R05291, EC 1.14.12.-). Catalysed by benzoate/toluate 1,2-dioxygenase subunit beta: benB.
- Benzoate <=> (1R,6S)-1,6-Dihydroxycyclohexa-2,4-diene-1-carboxylate. Benzoate + NADPH + H+ + Oxygen <=> (1R,6S)-1,6-Dihydroxycyclohexa-2,4-diene-1-carboxylate + NADP+ (R05622, EC 1.14.12.10). Catalysed by benzoate/toluate 1,2-dioxygenase subunit beta: benB.
- O-Phospho-L-serine <=> L-Serine. O-Phospho-L-serine + H2O <=> L-Serine + Orthophosphate (R00582, EC 3.1.3.3). Catalysed by phosphoserine phosphatase: serB (P3S51_12640).
- Ethanol <=> Acetaldehyde. Ethanol + NAD+ <=> Acetaldehyde + NADH + H+ (R00754, EC 1.1.1.1). Catalysed by alcohol dehydrogenase: P3S51_06750.
- O-Phospho-L-homoserine <=> L-Threonine. O-Phospho-L-homoserine + H2O <=> L-Threonine + Orthophosphate (R01466, EC 4.2.3.1). Catalysed by threonine synthase: thrC (P3S51_01180).
- LL-2,6-Diaminoheptanedioate <=> meso-2,6-Diaminoheptanedioate (R02735, EC 5.1.1.7). Catalysed by diaminopimelate epimerase: dapF (P3S51_04230).
- 2,3,4,5-Tetrahydrodipicolinate <=> (2S,4S)-4-Hydroxy-2,3,4,5-tetrahydrodipicolinate. 2,3,4,5-Tetrahydrodipicolinate + NAD+ + H2O <=> (2S,4S)-4-Hydroxy-2,3,4,5-tetrahydrodipicolinate + NADH + H+ (R04198, EC 1.17.1.8). Catalysed by 4-hydroxy-tetrahydrodipicolinate reductase: dapB (P3S51_00170).
- 2,3,4,5-Tetrahydrodipicolinate <=> (2S,4S)-4-Hydroxy-2,3,4,5-tetrahydrodipicolinate. 2,3,4,5-Tetrahydrodipicolinate + NADP+ + H2O <=> (2S,4S)-4-Hydroxy-2,3,4,5-tetrahydrodipicolinate + NADPH + H+ (R04199, EC 1.17.1.8). Catalysed by 4-hydroxy-tetrahydrodipicolinate reductase: dapB.
- 2,3,4,5-Tetrahydrodipicolinate <=> N-Succinyl-2-L-amino-6-oxoheptanedioate. Succinyl-CoA + 2,3,4,5-Tetrahydrodipicolinate + H2O <=> CoA + N-Succinyl-2-L-amino-6-oxoheptanedioate (R04365, EC 2.3.1.117). Catalysed by 2,3,4,5-tetrahydropyridine-2,6-dicarboxylate N-succinyltransferase: dapD (P3S51_04580).
- trans-3-Chloro-2-propene-1-ol <=> trans-3-Chloroallyl aldehyde. trans-3-Chloro-2-propene-1-ol + NAD+ <=> trans-3-Chloroallyl aldehyde + NADH + H+ (R05233, EC 1.1.1.1). Catalysed by alcohol dehydrogenase: P3S51_06750.
- cis-3-Chloro-2-propene-1-ol <=> cis-3-Chloroallyl aldehyde. cis-3-Chloro-2-propene-1-ol + NAD+ <=> cis-3-Chloroallyl aldehyde + NADH + H+ (R05234, EC 1.1.1.1). Catalysed by alcohol dehydrogenase: P3S51_06750.
- 1-Hydroxymethylnaphthalene <=> 1-Naphthaldehyde. 1-Hydroxymethylnaphthalene + NAD+ <=> 1-Naphthaldehyde + NADH + H+ (R06917, EC 1.1.1.1). Catalysed by alcohol dehydrogenase: P3S51_06750.
- (2-Naphthyl)methanol <=> 2-Naphthaldehyde. (2-Naphthyl)methanol + NAD+ <=> 2-Naphthaldehyde + NADH + H+ (R06927, EC 1.1.1.1). Catalysed by alcohol dehydrogenase: P3S51_06750.
- 2-Fluorobenzoate <=> 2-Fluorocyclohexadiene-cis,cis-1,2-diol-1-carboxylate. 2-Fluorobenzoate + NADH + H+ + Oxygen <=> 2-Fluorocyclohexadiene-cis,cis-1,2-diol-1-carboxylate + NAD+ (R08100, EC 1.14.12.10). Catalysed by benzoate/toluate 1,2-dioxygenase subunit beta: benB.
- 2-Fluorobenzoate <=> 6-Fluorocyclohexadiene-cis,cis-1,2-diol-1-carboxylate. 2-Fluorobenzoate + NADH + H+ + Oxygen <=> 6-Fluorocyclohexadiene-cis,cis-1,2-diol-1-carboxylate + NAD+ (R08101, EC 1.14.12.10). Catalysed by benzoate/toluate 1,2-dioxygenase subunit beta: benB.
- 3-Fluorobenzoate <=> 3-Fluorocyclohexadiene-cis,cis-1,2-diol-1-carboxylate. 3-Fluorobenzoate + NADH + Oxygen + H+ <=> 3-Fluorocyclohexadiene-cis,cis-1,2-diol-1-carboxylate + NAD+ (R08108, EC 1.14.12.10). Catalysed by benzoate/toluate 1,2-dioxygenase subunit beta: benB.
- 3-Fluorobenzoate <=> 5-Fluorocyclohexadiene-cis,cis-1,2-diol-1-carboxylate. 3-Fluorobenzoate + NADH + H+ + Oxygen <=> 5-Fluorocyclohexadiene-cis,cis-1,2-diol-1-carboxylate + NAD+ (R08109, EC 1.14.12.10). Catalysed by benzoate/toluate 1,2-dioxygenase subunit beta: benB.
- 4-Fluorobenzoate <=> 4-Fluorocyclohexadiene-cis,cis-1,2-diol-1-carboxylate. 4-Fluorobenzoate + NADH + H+ + Oxygen <=> 4-Fluorocyclohexadiene-cis,cis-1,2-diol-1-carboxylate + NAD+ (R08110, EC 1.14.12.10). Catalysed by benzoate/toluate 1,2-dioxygenase subunit beta: benB.

[Other genes on the map]
- fdx (P3S51_05900): ferredoxin, 2Fe-2S [K04755]
